modelSCE_COL (edkerk/pcSecYeastSpecies): Reactions with no subsystem (part 114 of 122)
Organism: Saccharomyces cerevisiae S288C
21256 reactions and 874 genes.

reaction | equation | compartment | EC | gene rule | PMID
r_YML024W_subunit_degradation | 176 H2O + 176 ATP + YML024W_subunit -> 176 H+ + 176 phosphate + 7 L-glutamate + 3 L-methionine + 6 L-alanine + 7 L-glutamine + 176 ADP + 7 L-aspartate + 6 L-glycine + 17 L-arginine + 6 L-asparagine + 10 L-serine + L-cysteine + L-histidine + 7 L-isoleucine + 4 L-proline + 8 L-threonine + 5 L-tyrosine + 15 L-leucine + 14 L-lysine + 2 L-phenylalanine + 11 L-valine | cytoplasm | - | - | -
YML026C folding into c | YML026C_peptide -> YML026C_folding | cytoplasm | - | - | -
YML026C Misfolding | YML026C_folding -> YML026C_misfolding | cytoplasm | - | - | -
YML026C Misfolding | YML026C_misfolding -> YML026C_subunit | cytoplasm | - | - | -
r_YML026C_subunit_degradation | 189 H2O + 189 ATP + YML026C_subunit -> 189 H+ + 189 phosphate + 7 L-glutamate + 3 L-methionine + 7 L-alanine + 8 L-glutamine + 189 ADP + 8 L-aspartate + 10 L-glycine + 16 L-arginine + 9 L-asparagine + 4 L-serine + L-cysteine + 7 L-histidine + 10 L-isoleucine + 2 L-proline + 10 L-threonine + 2 L-tryptophan + 4 L-tyrosine + 15 L-leucine + 11 L-lysine + 3 L-phenylalanine + 10 L-valine | cytoplasm | - | - | -
YML063W folding into c | YML063W_peptide -> YML063W_folding | cytoplasm | - | - | -
YML063W Misfolding | YML063W_folding -> YML063W_misfolding | cytoplasm | - | - | -
YML063W Misfolding | YML063W_misfolding -> YML063W_subunit | cytoplasm | - | - | -
r_YML063W_subunit_degradation | 331 H2O + 331 ATP + YML063W_subunit -> 331 H+ + 331 phosphate + 16 L-glutamate + 5 L-methionine + 15 L-alanine + 10 L-glutamine + 331 ADP + 13 L-aspartate + 15 L-glycine + 16 L-arginine + 13 L-asparagine + 16 L-serine + L-cysteine + 6 L-histidine + 13 L-isoleucine + 5 L-proline + 16 L-threonine + 2 L-tryptophan + 2 L-tyrosine + 23 L-leucine + 33 L-lysine + 11 L-phenylalanine + 25 L-valine | cytoplasm | - | - | -
YML073C folding into c | YML073C_peptide -> YML073C_folding | cytoplasm | - | - | -
YML073C Misfolding | YML073C_folding -> YML073C_misfolding | cytoplasm | - | - | -
YML073C Misfolding | YML073C_misfolding -> YML073C_subunit | cytoplasm | - | - | -
r_YML073C_subunit_degradation | 228 H2O + 228 ATP + YML073C_subunit -> 228 H+ + 228 phosphate + 13 L-glutamate + 3 L-methionine + 16 L-alanine + 6 L-glutamine + 228 ADP + 5 L-aspartate + 7 L-glycine + 10 L-arginine + 8 L-asparagine + 9 L-serine + 2 L-histidine + 6 L-isoleucine + 9 L-proline + 7 L-threonine + L-tryptophan + 5 L-tyrosine + 19 L-leucine + 27 L-lysine + 7 L-phenylalanine + 17 L-valine | cytoplasm | - | - | -
YML092C folding into c | YML092C_peptide -> YML092C_folding | cytoplasm | - | - | -
YML092C Misfolding | YML092C_folding -> YML092C_misfolding | cytoplasm | - | - | -
YML092C Misfolding | YML092C_misfolding -> YML092C_subunit | cytoplasm | - | - | -
r_YML092C_subunit_degradation | 325 H2O + 325 ATP + YML092C_subunit -> 325 H+ + 325 phosphate + 17 L-glutamate + 5 L-methionine + 18 L-alanine + 6 L-glutamine + 325 ADP + 14 L-aspartate + 23 L-glycine + 9 L-arginine + 6 L-asparagine + 23 L-serine + 3 L-histidine + 15 L-isoleucine + 12 L-proline + 19 L-threonine + 2 L-tryptophan + 10 L-tyrosine + 26 L-leucine + 18 L-lysine + 9 L-phenylalanine + 16 L-valine | cytoplasm | - | - | -
YMR116C folding into c | YMR116C_peptide -> YMR116C_folding | cytoplasm | - | - | -
YMR116C Misfolding | YMR116C_folding -> YMR116C_misfolding | cytoplasm | - | - | -
YMR116C Misfolding | YMR116C_misfolding -> YMR116C_subunit | cytoplasm | - | - | -
r_YMR116C_subunit_degradation | 414 H2O + 414 ATP + YMR116C_subunit -> 414 H+ + 414 phosphate + 9 L-glutamate + 8 L-methionine + 35 L-alanine + 12 L-glutamine + 414 ADP + 25 L-aspartate + 22 L-glycine + 10 L-arginine + 15 L-asparagine + 28 L-serine + 2 L-cysteine + 7 L-histidine + 16 L-isoleucine + 8 L-proline + 23 L-threonine + 11 L-tryptophan + 7 L-tyrosine + 29 L-leucine + 19 L-lysine + 10 L-phenylalanine + 24 L-valine | cytoplasm | - | - | -
YMR121C folding into c | YMR121C_peptide -> YMR121C_folding | cytoplasm | - | - | -
YMR121C Misfolding | YMR121C_folding -> YMR121C_misfolding | cytoplasm | - | - | -
YMR121C Misfolding | YMR121C_misfolding -> YMR121C_subunit | cytoplasm | - | - | -
r_YMR121C_subunit_degradation | 265 H2O + 265 ATP + YMR121C_subunit -> 265 H+ + 265 phosphate + 9 L-glutamate + 2 L-methionine + 15 L-alanine + 9 L-glutamine + 265 ADP + 5 L-aspartate + 13 L-glycine + 33 L-arginine + 13 L-asparagine + 6 L-serine + L-cysteine + 5 L-histidine + 6 L-isoleucine + 7 L-proline + 10 L-threonine + 5 L-tryptophan + 12 L-tyrosine + 13 L-leucine + 22 L-lysine + 4 L-phenylalanine + 15 L-valine | cytoplasm | - | - | -
YMR142C folding into c | YMR142C_peptide -> YMR142C_folding | cytoplasm | - | - | -
YMR142C Misfolding | YMR142C_folding -> YMR142C_misfolding | cytoplasm | - | - | -
YMR142C Misfolding | YMR142C_misfolding -> YMR142C_subunit | cytoplasm | - | - | -
r_YMR142C_subunit_degradation | 258 H2O + 258 ATP + YMR142C_subunit -> 258 H+ + 258 phosphate + 14 L-glutamate + 2 L-methionine + 33 L-alanine + 9 L-glutamine + 258 ADP + 7 L-aspartate + 8 L-glycine + 26 L-arginine + 8 L-asparagine + 6 L-serine + 4 L-histidine + 10 L-isoleucine + 9 L-proline + 7 L-threonine + L-tryptophan + 3 L-tyrosine + 11 L-leucine + 20 L-lysine + 8 L-phenylalanine + 14 L-valine | cytoplasm | - | - | -
YMR143W folding into c | YMR143W_peptide -> YMR143W_folding | cytoplasm | - | - | -
YMR143W Misfolding | YMR143W_folding -> YMR143W_misfolding | cytoplasm | - | - | -
YMR143W Misfolding | YMR143W_misfolding -> YMR143W_subunit | cytoplasm | - | - | -
r_YMR143W_subunit_degradation | 185 H2O + 185 ATP + YMR143W_subunit -> 185 H+ + 185 phosphate + 6 L-glutamate + 2 L-methionine + 12 L-alanine + 6 L-glutamine + 185 ADP + 5 L-aspartate + 12 L-glycine + 10 L-arginine + 3 L-asparagine + 11 L-serine + 3 L-histidine + 8 L-isoleucine + 6 L-proline + 6 L-threonine + 6 L-tyrosine + 11 L-leucine + 17 L-lysine + 6 L-phenylalanine + 14 L-valine | cytoplasm | - | - | -
YMR194W folding into c | YMR194W_peptide -> YMR194W_folding | cytoplasm | - | - | -
YMR194W Misfolding | YMR194W_folding -> YMR194W_misfolding | cytoplasm | - | - | -
YMR194W Misfolding | YMR194W_misfolding -> YMR194W_subunit | cytoplasm | - | - | -
r_YMR194W_subunit_degradation | 130 H2O + 130 ATP + YMR194W_subunit -> 130 H+ + 130 phosphate + 5 L-glutamate + 4 L-methionine + 11 L-alanine + 130 ADP + L-aspartate + 7 L-glycine + 12 L-arginine + 5 L-asparagine + 8 L-serine + L-histidine + 8 L-isoleucine + 3 L-proline + 6 L-threonine + 2 L-tyrosine + 6 L-leucine + 14 L-lysine + 2 L-phenylalanine + 6 L-valine | cytoplasm | - | - | -
YMR230W folding into c | YMR230W_peptide -> YMR230W_folding | cytoplasm | - | - | -
YMR230W Misfolding | YMR230W_folding -> YMR230W_misfolding | cytoplasm | - | - | -
YMR230W Misfolding | YMR230W_misfolding -> YMR230W_subunit | cytoplasm | - | - | -
r_YMR230W_subunit_degradation | 136 H2O + 136 ATP + YMR230W_subunit -> 136 H+ + 136 phosphate + 10 L-glutamate + 3 L-methionine + 3 L-alanine + 10 L-glutamine + 136 ADP + 2 L-aspartate + 4 L-glycine + 6 L-arginine + 5 L-asparagine + 4 L-serine + 3 L-histidine + 5 L-isoleucine + 5 L-proline + 6 L-threonine + L-tryptophan + 11 L-tyrosine + 9 L-leucine + 9 L-lysine + 3 L-phenylalanine + 7 L-valine | cytoplasm | - | - | -
YMR242C folding into c | YMR242C_peptide -> YMR242C_folding | cytoplasm | - | - | -
YMR242C Misfolding | YMR242C_folding -> YMR242C_misfolding | cytoplasm | - | - | -
YMR242C Misfolding | YMR242C_misfolding -> YMR242C_subunit | cytoplasm | - | - | -
r_YMR242C_subunit_degradation | 223 H2O + 223 ATP + YMR242C_subunit -> 223 H+ + 223 phosphate + 10 L-glutamate + 5 L-methionine + 12 L-alanine + 7 L-glutamine + 223 ADP + 5 L-aspartate + 4 L-glycine + 16 L-arginine + 5 L-asparagine + 12 L-serine + 7 L-histidine + 10 L-isoleucine + 7 L-proline + 9 L-threonine + 2 L-tryptophan + 9 L-tyrosine + 9 L-leucine + 19 L-lysine + 10 L-phenylalanine + 15 L-valine | cytoplasm | - | - | -
YMR285C folding into c | YMR285C_peptide -> YMR285C_folding | cytoplasm | - | - | -
YMR285C Misfolding | YMR285C_folding -> YMR285C_misfolding | cytoplasm | - | - | -
YMR285C Misfolding | YMR285C_misfolding -> YMR285C_subunit | cytoplasm | - | - | -
r_YMR285C_subunit_degradation | 669 H2O + 669 ATP + YMR285C_subunit -> 669 H+ + 669 phosphate + 39 L-glutamate + 15 L-methionine + 23 L-alanine + 21 L-glutamine + 669 ADP + 35 L-aspartate + 30 L-glycine + 26 L-arginine + 26 L-asparagine + 33 L-serine + 10 L-cysteine + 19 L-histidine + 18 L-isoleucine + 24 L-proline + 21 L-threonine + 8 L-tryptophan + 19 L-tyrosine + 42 L-leucine + 50 L-lysine + 24 L-phenylalanine + 33 L-valine | cytoplasm | - | - | -
YMR314W folding into c | YMR314W_peptide -> YMR314W_folding | cytoplasm | - | - | -
YMR314W Misfolding | YMR314W_folding -> YMR314W_misfolding | cytoplasm | - | - | -
YMR314W Misfolding | YMR314W_misfolding -> YMR314W_subunit | cytoplasm | - | - | -
r_YMR314W_subunit_degradation | 304 H2O + 304 ATP + YMR314W_subunit -> 304 H+ + 304 phosphate + 12 L-glutamate + 3 L-methionine + 20 L-alanine + 10 L-glutamine + 304 ADP + 14 L-aspartate + 21 L-glycine + 12 L-arginine + 11 L-asparagine + 17 L-serine + 3 L-cysteine + 4 L-histidine + 14 L-isoleucine + 6 L-proline + 14 L-threonine + 12 L-tyrosine + 26 L-leucine + 14 L-lysine + 7 L-phenylalanine + 15 L-valine | cytoplasm | - | - | -
YNL067W folding into c | YNL067W_peptide -> YNL067W_folding | cytoplasm | - | - | -
YNL067W Misfolding | YNL067W_folding -> YNL067W_misfolding | cytoplasm | - | - | -
YNL067W Misfolding | YNL067W_misfolding -> YNL067W_subunit | cytoplasm | - | - | -
r_YNL067W_subunit_degradation | 248 H2O + 248 ATP + YNL067W_subunit -> 248 H+ + 248 phosphate + 9 L-glutamate + 5 L-methionine + 7 L-alanine + 7 L-glutamine + 248 ADP + 12 L-aspartate + 12 L-glycine + 11 L-arginine + 13 L-asparagine + 8 L-serine + L-cysteine + 5 L-histidine + 18 L-isoleucine + 4 L-proline + 11 L-threonine + 6 L-tyrosine + 9 L-leucine + 20 L-lysine + 7 L-phenylalanine + 27 L-valine | cytoplasm | - | - | -
YNL069C folding into c | YNL069C_peptide -> YNL069C_folding | cytoplasm | - | - | -
YNL069C Misfolding | YNL069C_folding -> YNL069C_misfolding | cytoplasm | - | - | -
YNL069C Misfolding | YNL069C_misfolding -> YNL069C_subunit | cytoplasm | - | - | -
r_YNL069C_subunit_degradation | 257 H2O + 257 ATP + YNL069C_subunit -> 257 H+ + 257 phosphate + 8 L-glutamate + 3 L-methionine + 23 L-alanine + 5 L-glutamine + 257 ADP + 7 L-aspartate + 11 L-glycine + 17 L-arginine + 4 L-asparagine + 14 L-serine + 4 L-histidine + 8 L-isoleucine + 8 L-proline + 8 L-threonine + L-tryptophan + 8 L-tyrosine + 17 L-leucine + 26 L-lysine + 9 L-phenylalanine + 18 L-valine | cytoplasm | - | - | -
YNL096C folding into c | YNL096C_peptide -> YNL096C_folding | cytoplasm | - | - | -
YNL096C Misfolding | YNL096C_folding -> YNL096C_misfolding | cytoplasm | - | - | -
YNL096C Misfolding | YNL096C_misfolding -> YNL096C_subunit | cytoplasm | - | - | -
r_YNL096C_subunit_degradation | 247 H2O + 247 ATP + YNL096C_subunit -> 247 H+ + 247 phosphate + 12 L-glutamate + 3 L-methionine + 9 L-alanine + 13 L-glutamine + 247 ADP + 9 L-aspartate + 6 L-glycine + 13 L-arginine + 3 L-asparagine + 16 L-serine + 3 L-histidine + 12 L-isoleucine + 11 L-proline + 10 L-threonine + 4 L-tyrosine + 21 L-leucine + 20 L-lysine + 7 L-phenylalanine + 19 L-valine | cytoplasm | - | - | -
YNL110C folding into c | YNL110C_peptide -> YNL110C_folding | cytoplasm | - | - | -
YNL110C Misfolding | YNL110C_folding -> YNL110C_misfolding | cytoplasm | - | - | -
YNL110C Misfolding | YNL110C_misfolding -> YNL110C_subunit | cytoplasm | - | - | -
r_YNL110C_subunit_degradation | 286 H2O + 286 ATP + YNL110C_subunit -> 286 H+ + 286 phosphate + 28 L-glutamate + 6 L-methionine + 10 L-alanine + 9 L-glutamine + 286 ADP + 10 L-aspartate + 11 L-glycine + 8 L-arginine + 8 L-asparagine + 17 L-serine + 6 L-histidine + 10 L-isoleucine + 6 L-proline + 11 L-threonine + L-tryptophan + 7 L-tyrosine + 19 L-leucine + 38 L-lysine + 6 L-phenylalanine + 10 L-valine | cytoplasm | - | - | -
YNL112W folding into c | YNL112W_peptide -> YNL112W_folding | cytoplasm | - | - | -
YNL112W Misfolding | YNL112W_folding -> YNL112W_misfolding | cytoplasm | - | - | -
YNL112W Misfolding | YNL112W_misfolding -> YNL112W_subunit | cytoplasm | - | - | -
r_YNL112W_subunit_degradation | 709 H2O + 709 ATP + YNL112W_subunit -> 709 H+ + 709 phosphate + 31 L-glutamate + 13 L-methionine + 28 L-alanine + 26 L-glutamine + 709 ADP + 37 L-aspartate + 68 L-glycine + 48 L-arginine + 29 L-asparagine + 29 L-serine + 5 L-cysteine + 8 L-histidine + 36 L-isoleucine + 27 L-proline + 27 L-threonine + 7 L-tryptophan + 25 L-tyrosine + 34 L-leucine + 27 L-lysine + 15 L-phenylalanine + 27 L-valine | cytoplasm | - | - | -
YNL162W folding into c | YNL162W_peptide -> YNL162W_folding | cytoplasm | - | - | -
YNL162W Misfolding | YNL162W_folding -> YNL162W_misfolding | cytoplasm | - | - | -
YNL162W Misfolding | YNL162W_misfolding -> YNL162W_subunit | cytoplasm | - | - | -
r_YNL162W_subunit_degradation | 137 H2O + 137 ATP + YNL162W_subunit -> 137 H+ + 137 phosphate + 3 L-glutamate + 2 L-methionine + 6 L-alanine + 9 L-glutamine + 137 ADP + L-aspartate + 9 L-glycine + 8 L-arginine + L-asparagine + 2 L-serine + 5 L-cysteine + 4 L-histidine + 2 L-proline + 10 L-threonine + 3 L-tyrosine + 7 L-leucine + 23 L-lysine + 5 L-phenylalanine + 7 L-valine | cytoplasm | - | - | -
YNL163C folding into c | YNL163C_peptide -> YNL163C_folding | cytoplasm | - | - | -
YNL163C Misfolding | YNL163C_folding -> YNL163C_misfolding | cytoplasm | - | - | -
YNL163C Misfolding | YNL163C_misfolding -> YNL163C_subunit | cytoplasm | - | - | -
r_YNL163C_subunit_degradation | 1443 H2O + 1443 ATP + YNL163C_subunit -> 1443 H+ + 1443 phosphate + 102 L-glutamate + 25 L-methionine + 61 L-alanine + 42 L-glutamine + 1443 ADP + 71 L-aspartate + 61 L-glycine + 54 L-arginine + 48 L-asparagine + 92 L-serine + 17 L-cysteine + 21 L-histidine + 76 L-isoleucine + 51 L-proline + 52 L-threonine + 9 L-tryptophan + 22 L-tyrosine + 115 L-leucine + 71 L-lysine + 42 L-phenylalanine + 79 L-valine | cytoplasm | - | - | -
YNL178W folding into c | YNL178W_peptide -> YNL178W_folding | cytoplasm | - | - | -
YNL178W Misfolding | YNL178W_folding -> YNL178W_misfolding | cytoplasm | - | - | -
YNL178W Misfolding | YNL178W_misfolding -> YNL178W_subunit | cytoplasm | - | - | -
r_YNL178W_subunit_degradation | 312 H2O + 312 ATP + YNL178W_subunit -> 312 H+ + 312 phosphate + 22 L-glutamate + 7 L-methionine + 28 L-alanine + 7 L-glutamine + 312 ADP + 9 L-aspartate + 17 L-glycine + 20 L-arginine + 5 L-asparagine + 9 L-serine + L-cysteine + 2 L-histidine + 13 L-isoleucine + 11 L-proline + 13 L-threonine + 7 L-tyrosine + 19 L-leucine + 18 L-lysine + 8 L-phenylalanine + 25 L-valine | cytoplasm | - | - | -
YNL224C folding into c | YNL224C_peptide -> YNL224C_folding | cytoplasm | - | - | -
YNL224C Misfolding | YNL224C_folding -> YNL224C_misfolding | cytoplasm | - | - | -
YNL224C Misfolding | YNL224C_misfolding -> YNL224C_subunit | cytoplasm | - | - | -
r_YNL224C_subunit_degradation | 997 H2O + 997 ATP + YNL224C_subunit -> 997 H+ + 997 phosphate + 72 L-glutamate + 16 L-methionine + 34 L-alanine + 20 L-glutamine + 997 ADP + 63 L-aspartate + 51 L-glycine + 44 L-arginine + 50 L-asparagine + 71 L-serine + 3 L-cysteine + 19 L-histidine + 49 L-isoleucine + 36 L-proline + 33 L-threonine + 4 L-tryptophan + 24 L-tyrosine + 50 L-leucine + 68 L-lysine + 29 L-phenylalanine + 32 L-valine | cytoplasm | - | - | -
YNL301C folding into c | YNL301C_peptide -> YNL301C_folding | cytoplasm | - | - | -
YNL301C Misfolding | YNL301C_folding -> YNL301C_misfolding | cytoplasm | - | - | -
YNL301C Misfolding | YNL301C_misfolding -> YNL301C_subunit | cytoplasm | - | - | -
r_YNL301C_subunit_degradation | 241 H2O + 241 ATP + YNL301C_subunit -> 241 H+ + 241 phosphate + 5 L-glutamate + 3 L-methionine + 20 L-alanine + 4 L-glutamine + 241 ADP + 6 L-aspartate + 15 L-glycine + 22 L-arginine + 6 L-asparagine + 9 L-serine + L-cysteine + 5 L-histidine + 8 L-isoleucine + 9 L-proline + 13 L-threonine + 2 L-tyrosine + 15 L-leucine + 19 L-lysine + 9 L-phenylalanine + 16 L-valine | cytoplasm | - | - | -
YNL302C folding into c | YNL302C_peptide -> YNL302C_folding | cytoplasm | - | - | -
YNL302C Misfolding | YNL302C_folding -> YNL302C_misfolding | cytoplasm | - | - | -
YNL302C Misfolding | YNL302C_misfolding -> YNL302C_subunit | cytoplasm | - | - | -
r_YNL302C_subunit_degradation | 187 H2O + 187 ATP + YNL302C_subunit -> 187 H+ + 187 phosphate + 9 L-glutamate + 4 L-methionine + 14 L-alanine + 8 L-glutamine + 187 ADP + 8 L-aspartate + 15 L-glycine + 12 L-arginine + 5 L-asparagine + 10 L-serine + 2 L-histidine + 10 L-isoleucine + 5 L-proline + 2 L-threonine + L-tryptophan + 6 L-tyrosine + 8 L-leucine + 11 L-lysine + 3 L-phenylalanine + 12 L-valine | cytoplasm | - | - | -
YOL038W folding into c | YOL038W_peptide -> YOL038W_folding | cytoplasm | - | - | -
YOL038W Misfolding | YOL038W_folding -> YOL038W_misfolding | cytoplasm | - | - | -
YOL038W Misfolding | YOL038W_misfolding -> YOL038W_subunit | cytoplasm | - | - | -
r_YOL038W_subunit_degradation | 330 H2O + 330 ATP + YOL038W_subunit -> 330 H+ + 330 phosphate + 22 L-glutamate + 2 L-methionine + 13 L-alanine + 16 L-glutamine + 330 ADP + 13 L-aspartate + 15 L-glycine + 16 L-arginine + 7 L-asparagine + 23 L-serine + 4 L-cysteine + 4 L-histidine + 14 L-isoleucine + 10 L-proline + 17 L-threonine + L-tryptophan + 9 L-tyrosine + 18 L-leucine + 19 L-lysine + 6 L-phenylalanine + 26 L-valine | cytoplasm | - | - | -
YOL039W folding into c | YOL039W_peptide -> YOL039W_folding | cytoplasm | - | - | -
YOL039W Misfolding | YOL039W_folding -> YOL039W_misfolding | cytoplasm | - | - | -
YOL039W Misfolding | YOL039W_misfolding -> YOL039W_subunit | cytoplasm | - | - | -
r_YOL039W_subunit_degradation | 137 H2O + 137 ATP + YOL039W_subunit -> 137 H+ + 137 phosphate + 16 L-glutamate + 3 L-methionine + 22 L-alanine + 137 ADP + 8 L-aspartate + 10 L-glycine + 3 L-asparagine + 8 L-serine + 5 L-isoleucine + 3 L-proline + 3 L-threonine + 2 L-tyrosine + 10 L-leucine + 7 L-lysine + 2 L-phenylalanine + 5 L-valine | cytoplasm | - | - | -
YOL040C folding into c | YOL040C_peptide -> YOL040C_folding | cytoplasm | - | - | -
YOL040C Misfolding | YOL040C_folding -> YOL040C_misfolding | cytoplasm | - | - | -
YOL040C Misfolding | YOL040C_misfolding -> YOL040C_subunit | cytoplasm | - | - | -
r_YOL040C_subunit_degradation | 184 H2O + 184 ATP + YOL040C_subunit -> 184 H+ + 184 phosphate + 9 L-glutamate + 9 L-methionine + 14 L-alanine + 2 L-glutamine + 184 ADP + 2 L-aspartate + 10 L-glycine + 14 L-arginine + 5 L-asparagine + 7 L-serine + 4 L-histidine + 7 L-isoleucine + 9 L-proline + 8 L-threonine + 4 L-tyrosine + 9 L-leucine + 12 L-lysine + 7 L-phenylalanine + 11 L-valine | cytoplasm | - | - | -
YOL120C folding into c | YOL120C_peptide -> YOL120C_folding | cytoplasm | - | - | -
YOL120C Misfolding | YOL120C_folding -> YOL120C_misfolding | cytoplasm | - | - | -
YOL120C Misfolding | YOL120C_misfolding -> YOL120C_subunit | cytoplasm | - | - | -
r_YOL120C_subunit_degradation | 241 H2O + 241 ATP + YOL120C_subunit -> 241 H+ + 241 phosphate + 5 L-glutamate + 3 L-methionine + 20 L-alanine + 4 L-glutamine + 241 ADP + 6 L-aspartate + 15 L-glycine + 22 L-arginine + 6 L-asparagine + 9 L-serine + L-cysteine + 5 L-histidine + 8 L-isoleucine + 9 L-proline + 13 L-threonine + 2 L-tyrosine + 15 L-leucine + 19 L-lysine + 9 L-phenylalanine + 16 L-valine | cytoplasm | - | - | -
YOL121C folding into c | YOL121C_peptide -> YOL121C_folding | cytoplasm | - | - | -
YOL121C Misfolding | YOL121C_folding -> YOL121C_misfolding | cytoplasm | - | - | -
YOL121C Misfolding | YOL121C_misfolding -> YOL121C_subunit | cytoplasm | - | - | -
r_YOL121C_subunit_degradation | 187 H2O + 187 ATP + YOL121C_subunit -> 187 H+ + 187 phosphate + 9 L-glutamate + 4 L-methionine + 13 L-alanine + 8 L-glutamine + 187 ADP + 8 L-aspartate + 15 L-glycine + 12 L-arginine + 5 L-asparagine + 10 L-serine + 2 L-histidine + 10 L-isoleucine + 6 L-proline + 2 L-threonine + L-tryptophan + 6 L-tyrosine + 8 L-leucine + 11 L-lysine + 3 L-phenylalanine + 12 L-valine | cytoplasm | - | - | -
YOL127W folding into c | YOL127W_peptide -> YOL127W_folding | cytoplasm | - | - | -
YOL127W Misfolding | YOL127W_folding -> YOL127W_misfolding | cytoplasm | - | - | -
YOL127W Misfolding | YOL127W_misfolding -> YOL127W_subunit | cytoplasm | - | - | -
r_YOL127W_subunit_degradation | 184 H2O + 184 ATP + YOL127W_subunit -> 184 H+ + 184 phosphate + 5 L-glutamate + 4 L-methionine + 19 L-alanine + 3 L-glutamine + 184 ADP + 6 L-aspartate + 5 L-glycine + 7 L-arginine + 7 L-asparagine + 6 L-serine + L-histidine + 7 L-isoleucine + 6 L-proline + 10 L-threonine + 8 L-tyrosine + 11 L-leucine + 22 L-lysine + 2 L-phenylalanine + 14 L-valine | cytoplasm | - | - | -
YOR039W folding into c | YOR039W_peptide -> YOR039W_folding | cytoplasm | - | - | -
YOR039W Misfolding | YOR039W_folding -> YOR039W_misfolding | cytoplasm | - | - | -
YOR039W Misfolding | YOR039W_misfolding -> YOR039W_subunit | cytoplasm | - | - | -
r_YOR039W_subunit_degradation | 335 H2O + 335 ATP + YOR039W_subunit -> 335 H+ + 335 phosphate + 15 L-glutamate + 9 L-methionine + 7 L-alanine + 12 L-glutamine + 335 ADP + 24 L-aspartate + 16 L-glycine + 14 L-arginine + 5 L-asparagine + 19 L-serine + 6 L-cysteine + 7 L-histidine + 13 L-isoleucine + 11 L-proline + 11 L-threonine + 2 L-tryptophan + 14 L-tyrosine + 26 L-leucine + 19 L-lysine + 12 L-phenylalanine + 17 L-valine | cytoplasm | - | - | -
YOR061W folding into c | YOR061W_peptide -> YOR061W_folding | cytoplasm | - | - | -
YOR061W Misfolding | YOR061W_folding -> YOR061W_misfolding | cytoplasm | - | - | -
YOR061W Misfolding | YOR061W_misfolding -> YOR061W_subunit | cytoplasm | - | - | -
r_YOR061W_subunit_degradation | 440 H2O + 440 ATP + YOR061W_subunit -> 440 H+ + 440 phosphate + 20 L-glutamate + 9 L-methionine + 13 L-alanine + 11 L-glutamine + 440 ADP + 21 L-aspartate + 18 L-glycine + 15 L-arginine + 17 L-asparagine + 16 L-serine + 5 L-cysteine + 8 L-histidine + 23 L-isoleucine + 17 L-proline + 16 L-threonine + 5 L-tryptophan + 21 L-tyrosine + 34 L-leucine + 31 L-lysine + 14 L-phenylalanine + 26 L-valine | cytoplasm | - | - | -
YOR063W folding into c | YOR063W_peptide -> YOR063W_folding | cytoplasm | - | - | -
YOR063W Misfolding | YOR063W_folding -> YOR063W_misfolding | cytoplasm | - | - | -
YOR063W Misfolding | YOR063W_misfolding -> YOR063W_subunit | cytoplasm | - | - | -
r_YOR063W_subunit_degradation | 503 H2O + 503 ATP + YOR063W_subunit -> 503 H+ + 503 phosphate + 20 L-glutamate + 8 L-methionine + 33 L-alanine + 7 L-glutamine + 503 ADP + 16 L-aspartate + 31 L-glycine + 33 L-arginine + 8 L-asparagine + 21 L-serine + 2 L-cysteine + 17 L-histidine + 18 L-isoleucine + 14 L-proline + 27 L-threonine + 7 L-tryptophan + 12 L-tyrosine + 21 L-leucine + 43 L-lysine + 15 L-phenylalanine + 35 L-valine | cytoplasm | - | - | -
YOR096W folding into c | YOR096W_peptide -> YOR096W_folding | cytoplasm | - | - | -
YOR096W Misfolding | YOR096W_folding -> YOR096W_misfolding | cytoplasm | - | - | -
YOR096W Misfolding | YOR096W_misfolding -> YOR096W_subunit | cytoplasm | - | - | -
r_YOR096W_subunit_degradation | 247 H2O + 247 ATP + YOR096W_subunit -> 247 H+ + 247 phosphate + 15 L-glutamate + 2 L-methionine + 13 L-alanine + 14 L-glutamine + 247 ADP + 7 L-aspartate + 7 L-glycine + 13 L-arginine + 3 L-asparagine + 12 L-serine + 4 L-histidine + 12 L-isoleucine + 11 L-proline + 9 L-threonine + 3 L-tyrosine + 21 L-leucine + 19 L-lysine + 9 L-phenylalanine + 17 L-valine | cytoplasm | - | - | -
YOR117W folding into c | YOR117W_peptide -> YOR117W_folding | cytoplasm | - | - | -
YOR117W Misfolding | YOR117W_folding -> YOR117W_misfolding | cytoplasm | - | - | -
YOR117W Misfolding | YOR117W_misfolding -> YOR117W_subunit | cytoplasm | - | - | -
r_YOR117W_subunit_degradation | 564 H2O + 564 ATP + YOR117W_subunit -> 564 H+ + 564 phosphate + 36 L-glutamate + 14 L-methionine + 36 L-alanine + 20 L-glutamine + 564 ADP + 37 L-aspartate + 23 L-glycine + 24 L-arginine + 21 L-asparagine + 26 L-serine + L-cysteine + 3 L-histidine + 21 L-isoleucine + 16 L-proline + 24 L-threonine + L-tryptophan + 6 L-tyrosine + 48 L-leucine + 33 L-lysine + 13 L-phenylalanine + 32 L-valine | cytoplasm | - | - | -
YOR157C folding into c | YOR157C_peptide -> YOR157C_folding | cytoplasm | - | - | -
YOR157C Misfolding | YOR157C_folding -> YOR157C_misfolding | cytoplasm | - | - | -
YOR157C Misfolding | YOR157C_misfolding -> YOR157C_subunit | cytoplasm | - | - | -
r_YOR157C_subunit_degradation | 339 H2O + 339 ATP + YOR157C_subunit -> 339 H+ + 339 phosphate + 14 L-glutamate + 5 L-methionine + 26 L-alanine + 12 L-glutamine + 339 ADP + 13 L-aspartate + 21 L-glycine + 8 L-arginine + 13 L-asparagine + 21 L-serine + 4 L-cysteine + 9 L-histidine + 18 L-isoleucine + 7 L-proline + 18 L-threonine + 3 L-tryptophan + 9 L-tyrosine + 21 L-leucine + 15 L-lysine + 6 L-phenylalanine + 19 L-valine | cytoplasm | - | - | -
YOR182C folding into c | YOR182C_peptide -> YOR182C_folding | cytoplasm | - | - | -
YOR182C Misfolding | YOR182C_folding -> YOR182C_misfolding | cytoplasm | - | - | -
YOR182C Misfolding | YOR182C_misfolding -> YOR182C_subunit | cytoplasm | - | - | -
r_YOR182C_subunit_degradation | 81 H2O + 81 ATP + YOR182C_subunit -> 81 H+ + 81 phosphate + 2 L-glutamate + 3 L-methionine + 4 L-alanine + 2 L-glutamine + 81 ADP + 5 L-glycine + 7 L-arginine + 3 L-asparagine + 3 L-serine + L-histidine + 5 L-proline + 4 L-threonine + 2 L-tyrosine + 4 L-leucine + 11 L-lysine + L-phenylalanine + 7 L-valine | cytoplasm | - | - | -
YOR234C folding into c | YOR234C_peptide -> YOR234C_folding | cytoplasm | - | - | -
YOR234C Misfolding | YOR234C_folding -> YOR234C_misfolding | cytoplasm | - | - | -
YOR234C Misfolding | YOR234C_misfolding -> YOR234C_subunit | cytoplasm | - | - | -
r_YOR234C_subunit_degradation | 139 H2O + 139 ATP + YOR234C_subunit -> 139 H+ + 139 phosphate + 4 L-glutamate + 3 L-methionine + 8 L-alanine + 3 L-glutamine + 139 ADP + 8 L-glycine + 11 L-arginine + 7 L-asparagine + 9 L-serine + 3 L-histidine + 6 L-isoleucine + 4 L-proline + 5 L-threonine + L-tryptophan + 6 L-tyrosine + 6 L-leucine + 9 L-lysine + 4 L-phenylalanine + 11 L-valine | cytoplasm | - | - | -
YOR259C folding into c | YOR259C_peptide -> YOR259C_folding | cytoplasm | - | - | -
YOR259C Misfolding | YOR259C_folding -> YOR259C_misfolding | cytoplasm | - | - | -
YOR259C Misfolding | YOR259C_misfolding -> YOR259C_subunit | cytoplasm | - | - | -
r_YOR259C_subunit_degradation | 568 H2O + 568 ATP + YOR259C_subunit -> 568 H+ + 568 phosphate + 45 L-glutamate + 12 L-methionine + 28 L-alanine + 21 L-glutamine + 568 ADP + 29 L-aspartate + 32 L-glycine + 31 L-arginine + 15 L-asparagine + 17 L-serine + 2 L-cysteine + 9 L-histidine + 34 L-isoleucine + 22 L-proline + 25 L-threonine + 9 L-tyrosine + 38 L-leucine + 32 L-lysine + 16 L-phenylalanine + 21 L-valine | cytoplasm | - | - | -
YOR261C folding into c | YOR261C_peptide -> YOR261C_folding | cytoplasm | - | - | -
YOR261C Misfolding | YOR261C_folding -> YOR261C_misfolding | cytoplasm | - | - | -
YOR261C Misfolding | YOR261C_misfolding -> YOR261C_subunit | cytoplasm | - | - | -
r_YOR261C_subunit_degradation | 439 H2O + 439 ATP + YOR261C_subunit -> 439 H+ + 439 phosphate + 28 L-glutamate + 5 L-methionine + 16 L-alanine + 16 L-glutamine + 439 ADP + 27 L-aspartate + 14 L-glycine + 11 L-arginine + 26 L-asparagine + 20 L-serine + 3 L-cysteine + 8 L-histidine + 26 L-isoleucine + 10 L-proline + 17 L-threonine + 2 L-tryptophan + 7 L-tyrosine + 39 L-leucine + 34 L-lysine + 7 L-phenylalanine + 23 L-valine | cytoplasm | - | - | -
YOR267C folding into c | YOR267C_peptide -> YOR267C_folding | cytoplasm | - | - | -
YOR267C Misfolding | YOR267C_folding -> YOR267C_misfolding | cytoplasm | - | - | -
YOR267C Misfolding | YOR267C_misfolding -> YOR267C_subunit | cytoplasm | - | - | -
r_YOR267C_subunit_degradation | 986 H2O + 986 ATP + YOR267C_subunit -> 986 H+ + 986 phosphate + 36 L-glutamate + 16 L-methionine + 43 L-alanine + 45 L-glutamine + 986 ADP + 56 L-aspartate + 28 L-glycine + 31 L-arginine + 67 L-asparagine + 72 L-serine + 19 L-cysteine + 47 L-histidine + 36 L-isoleucine + 40 L-proline + 45 L-threonine + 3 L-tryptophan + 21 L-tyrosine + 42 L-leucine + 56 L-lysine + 20 L-phenylalanine + 37 L-valine | cytoplasm | - | - | -
YOR293W folding into c | YOR293W_peptide -> YOR293W_folding | cytoplasm | - | - | -
YOR293W Misfolding | YOR293W_folding -> YOR293W_misfolding | cytoplasm | - | - | -
YOR293W Misfolding | YOR293W_misfolding -> YOR293W_subunit | cytoplasm | - | - | -
r_YOR293W_subunit_degradation | 136 H2O + 136 ATP + YOR293W_subunit -> 136 H+ + 136 phosphate + 10 L-glutamate + 3 L-methionine + 3 L-alanine + 9 L-glutamine + 136 ADP + 3 L-aspartate + 4 L-glycine + 6 L-arginine + 5 L-asparagine + 3 L-serine + 3 L-histidine + 5 L-isoleucine + 5 L-proline + 7 L-threonine + L-tryptophan + 11 L-tyrosine + 9 L-leucine + 9 L-lysine + 3 L-phenylalanine + 7 L-valine | cytoplasm | - | - | -
YOR312C folding into c | YOR312C_peptide -> YOR312C_folding | cytoplasm | - | - | -
YOR312C Misfolding | YOR312C_folding -> YOR312C_misfolding | cytoplasm | - | - | -
YOR312C Misfolding | YOR312C_misfolding -> YOR312C_subunit | cytoplasm | - | - | -
r_YOR312C_subunit_degradation | 223 H2O + 223 ATP + YOR312C_subunit -> 223 H+ + 223 phosphate + 10 L-glutamate + 5 L-methionine + 12 L-alanine + 7 L-glutamine + 223 ADP + 5 L-aspartate + 4 L-glycine + 16 L-arginine + 5 L-asparagine + 12 L-serine + 7 L-histidine + 10 L-isoleucine + 7 L-proline + 9 L-threonine + 2 L-tryptophan + 9 L-tyrosine + 9 L-leucine + 19 L-lysine + 10 L-phenylalanine + 15 L-valine | cytoplasm | - | - | -
YOR362C folding into c | YOR362C_peptide -> YOR362C_folding | cytoplasm | - | - | -
YOR362C Misfolding | YOR362C_folding -> YOR362C_misfolding | cytoplasm | - | - | -
YOR362C Misfolding | YOR362C_misfolding -> YOR362C_subunit | cytoplasm | - | - | -
r_YOR362C_subunit_degradation | 374 H2O + 374 ATP + YOR362C_subunit -> 374 H+ + 374 phosphate + 22 L-glutamate + 4 L-methionine + 24 L-alanine + 10 L-glutamine + 374 ADP + 23 L-aspartate + 25 L-glycine + 9 L-arginine + 15 L-asparagine + 20 L-serine + 3 L-cysteine + 9 L-histidine + 16 L-isoleucine + 10 L-proline + 13 L-threonine + 2 L-tryptophan + 10 L-tyrosine + 21 L-leucine + 21 L-lysine + 10 L-phenylalanine + 22 L-valine | cytoplasm | - | - | -
YOR369C folding into c | YOR369C_peptide -> YOR369C_folding | cytoplasm | - | - | -
YOR369C Misfolding | YOR369C_folding -> YOR369C_misfolding | cytoplasm | - | - | -
YOR369C Misfolding | YOR369C_misfolding -> YOR369C_subunit | cytoplasm | - | - | -
r_YOR369C_subunit_degradation | 185 H2O + 185 ATP + YOR369C_subunit -> 185 H+ + 185 phosphate + 18 L-glutamate + 4 L-methionine + 14 L-alanine + 5 L-glutamine + 185 ADP + 7 L-aspartate + 10 L-glycine + 6 L-arginine + 5 L-asparagine + 7 L-serine + 2 L-histidine + 6 L-isoleucine + 2 L-proline + 8 L-threonine + 2 L-tryptophan + 15 L-leucine + 9 L-lysine + L-phenylalanine + 23 L-valine | cytoplasm | - | - | -
YPL012W folding into c | YPL012W_peptide -> YPL012W_folding | cytoplasm | - | - | -
YPL012W Misfolding | YPL012W_folding -> YPL012W_misfolding | cytoplasm | - | - | -
YPL012W Misfolding | YPL012W_misfolding -> YPL012W_subunit | cytoplasm | - | - | -
r_YPL012W_subunit_degradation | 1596 H2O + 1596 ATP + YPL012W_subunit -> 1596 H+ + 1596 phosphate + 84 L-glutamate + 25 L-methionine + 87 L-alanine + 43 L-glutamine + 1596 ADP + 70 L-aspartate + 47 L-glycine + 55 L-arginine + 67 L-asparagine + 117 L-serine + 15 L-cysteine + 19 L-histidine + 88 L-isoleucine + 46 L-proline + 69 L-threonine + 7 L-tryptophan + 31 L-tyrosine + 134 L-leucine + 95 L-lysine + 52 L-phenylalanine + 78 L-valine | cytoplasm | - | - | -
YPL079W folding into c | YPL079W_peptide -> YPL079W_folding | cytoplasm | - | - | -
YPL079W Misfolding | YPL079W_folding -> YPL079W_misfolding | cytoplasm | - | - | -
YPL079W Misfolding | YPL079W_misfolding -> YPL079W_subunit | cytoplasm | - | - | -
r_YPL079W_subunit_degradation | 208 H2O + 208 ATP + YPL079W_subunit -> 208 H+ + 208 phosphate + 8 L-glutamate + 6 L-methionine + 11 L-alanine + 9 L-glutamine + 208 ADP + 3 L-aspartate + 12 L-glycine + 14 L-arginine + 7 L-asparagine + 9 L-serine + L-cysteine + 6 L-histidine + 9 L-isoleucine + 6 L-proline + 7 L-threonine + 8 L-tyrosine + 7 L-leucine + 17 L-lysine + 5 L-phenylalanine + 16 L-valine | cytoplasm | - | - | -
YPL081W folding into c | YPL081W_peptide -> YPL081W_folding | cytoplasm | - | - | -
YPL081W Misfolding | YPL081W_folding -> YPL081W_misfolding | cytoplasm | - | - | -
YPL081W Misfolding | YPL081W_misfolding -> YPL081W_subunit | cytoplasm | - | - | -
r_YPL081W_subunit_degradation | 256 H2O + 256 ATP + YPL081W_subunit -> 256 H+ + 256 phosphate + 16 L-glutamate + 3 L-methionine + 21 L-alanine + 5 L-glutamine + 256 ADP + 12 L-aspartate + 10 L-glycine + 23 L-arginine + 4 L-asparagine + 12 L-serine + 4 L-histidine + 9 L-isoleucine + 9 L-proline + 7 L-threonine + 6 L-tyrosine + 20 L-leucine + 18 L-lysine + 7 L-phenylalanine + 12 L-valine | cytoplasm | - | - | -
YPL090C folding into c | YPL090C_peptide -> YPL090C_folding | cytoplasm | - | - | -
YPL090C Misfolding | YPL090C_folding -> YPL090C_misfolding | cytoplasm | - | - | -
YPL090C Misfolding | YPL090C_misfolding -> YPL090C_subunit | cytoplasm | - | - | -
r_YPL090C_subunit_degradation | 306 H2O + 306 ATP + YPL090C_subunit -> 306 H+ + 306 phosphate + 17 L-glutamate + 3 L-methionine + 18 L-alanine + 12 L-glutamine + 306 ADP + 12 L-aspartate + 17 L-glycine + 28 L-arginine + 7 L-asparagine + 9 L-serine + L-cysteine + 2 L-histidine + 12 L-isoleucine + 9 L-proline + 10 L-threonine + 5 L-tyrosine + 20 L-leucine + 28 L-lysine + 9 L-phenylalanine + 18 L-valine | cytoplasm | - | - | -
YPL131W folding into c | YPL131W_peptide -> YPL131W_folding | cytoplasm | - | - | -
YPL131W Misfolding | YPL131W_folding -> YPL131W_misfolding | cytoplasm | - | - | -
YPL131W Misfolding | YPL131W_misfolding -> YPL131W_subunit | cytoplasm | - | - | -
r_YPL131W_subunit_degradation | 386 H2O + 386 ATP + YPL131W_subunit -> 386 H+ + 386 phosphate + 27 L-glutamate + 3 L-methionine + 32 L-alanine + 12 L-glutamine + 386 ADP + 19 L-aspartate + 20 L-glycine + 22 L-arginine + 4 L-asparagine + 16 L-serine + L-cysteine + 6 L-histidine + 14 L-isoleucine + 10 L-proline + 21 L-threonine + 2 L-tryptophan + 17 L-tyrosine + 23 L-leucine + 22 L-lysine + 14 L-phenylalanine + 13 L-valine | cytoplasm | - | - | -
YPL143W folding into c | YPL143W_peptide -> YPL143W_folding | cytoplasm | - | - | -
YPL143W Misfolding | YPL143W_folding -> YPL143W_misfolding | cytoplasm | - | - | -
YPL143W Misfolding | YPL143W_misfolding -> YPL143W_subunit | cytoplasm | - | - | -
r_YPL143W_subunit_degradation | 139 H2O + 139 ATP + YPL143W_subunit -> 139 H+ + 139 phosphate + 3 L-glutamate + 3 L-methionine + 8 L-alanine + 3 L-glutamine + 139 ADP + L-aspartate + 8 L-glycine + 11 L-arginine + 7 L-asparagine + 9 L-serine + 3 L-histidine + 6 L-isoleucine + 4 L-proline + 5 L-threonine + L-tryptophan + 6 L-tyrosine + 6 L-leucine + 9 L-lysine + 4 L-phenylalanine + 11 L-valine | cytoplasm | - | - | -
YPL169C folding into c | YPL169C_peptide -> YPL169C_folding | cytoplasm | - | - | -
YPL169C Misfolding | YPL169C_folding -> YPL169C_misfolding | cytoplasm | - | - | -
YPL169C Misfolding | YPL169C_misfolding -> YPL169C_subunit | cytoplasm | - | - | -
r_YPL169C_subunit_degradation | 778 H2O + 778 ATP + YPL169C_subunit -> 778 H+ + 778 phosphate + 28 L-glutamate + 22 L-methionine + 35 L-alanine + 42 L-glutamine + 778 ADP + 21 L-aspartate + 26 L-glycine + 22 L-arginine + 53 L-asparagine + 59 L-serine + L-cysteine + 8 L-histidine + 34 L-isoleucine + 33 L-proline + 35 L-threonine + 7 L-tryptophan + 16 L-tyrosine + 58 L-leucine + 36 L-lysine + 28 L-phenylalanine + 36 L-valine | cytoplasm | - | - | -
YPL198W folding into c | YPL198W_peptide -> YPL198W_folding | cytoplasm | - | - | -
YPL198W Misfolding | YPL198W_folding -> YPL198W_misfolding | cytoplasm | - | - | -
YPL198W Misfolding | YPL198W_misfolding -> YPL198W_subunit | cytoplasm | - | - | -
r_YPL198W_subunit_degradation | 317 H2O + 317 ATP + YPL198W_subunit -> 317 H+ + 317 phosphate + 16 L-glutamate + 3 L-methionine + 23 L-alanine + 12 L-glutamine + 317 ADP + 4 L-aspartate + 15 L-glycine + 15 L-arginine + 14 L-asparagine + 11 L-serine + 4 L-histidine + 22 L-isoleucine + 11 L-proline + 11 L-threonine + 2 L-tryptophan + 10 L-tyrosine + 20 L-leucine + 29 L-lysine + 10 L-phenylalanine + 13 L-valine | cytoplasm | - | - | -
YPL211W folding into c | YPL211W_peptide -> YPL211W_folding | cytoplasm | - | - | -
YPL211W Misfolding | YPL211W_folding -> YPL211W_misfolding | cytoplasm | - | - | -
YPL211W Misfolding | YPL211W_misfolding -> YPL211W_subunit | cytoplasm | - | - | -
r_YPL211W_subunit_degradation | 235 H2O + 235 ATP + YPL211W_subunit -> 235 H+ + 235 phosphate + 10 L-glutamate + 7 L-methionine + 12 L-alanine + 4 L-glutamine + 235 ADP + 9 L-aspartate + 13 L-glycine + 9 L-arginine + 7 L-asparagine + 9 L-serine + L-cysteine + 7 L-histidine + 10 L-isoleucine + 8 L-proline + 11 L-threonine + L-tryptophan + 6 L-tyrosine + 17 L-leucine + 15 L-lysine + 10 L-phenylalanine + 16 L-valine | cytoplasm | - | - | -
YPL217C folding into c | YPL217C_peptide -> YPL217C_folding | cytoplasm | - | - | -
YPL217C Misfolding | YPL217C_folding -> YPL217C_misfolding | cytoplasm | - | - | -
YPL217C Misfolding | YPL217C_misfolding -> YPL217C_subunit | cytoplasm | - | - | -
r_YPL217C_subunit_degradation | 1537 H2O + 1537 ATP + YPL217C_subunit -> 1537 H+ + 1537 phosphate + 118 L-glutamate + 34 L-methionine + 69 L-alanine + 41 L-glutamine + 1537 ADP + 88 L-aspartate + 75 L-glycine + 75 L-arginine + 51 L-asparagine + 62 L-serine + 6 L-cysteine + 23 L-histidine + 63 L-isoleucine + 54 L-proline + 66 L-threonine + 11 L-tryptophan + 29 L-tyrosine + 82 L-leucine + 123 L-lysine + 53 L-phenylalanine + 61 L-valine | cytoplasm | - | - | -
YPL220W folding into c | YPL220W_peptide -> YPL220W_folding | cytoplasm | - | - | -